AGORA 1.03 Propionibacterium acnes KPA171202: Plant polysaccharide degradation
Organism: Propionibacterium acnes KPA171202
6 reactions and 6 genes.

1. arabinotriose arabinosidase (ARABASE3e)
   Arabinotriose + 2 H2O → 3 L-arabinose  (extracellular space)
   Genes: g.580.peg.1931

2. Alpha-galactosidase (EC 3.2.1.22) (MANA4)
   H2O + mannotriose (beta-1,4) ⇌ D-Galactose + Melibiose  (cytosol)
   Genes: g.580.peg.1180

3. a-galactosidase (stachyose) (STYSGH)
   H2O + Stachyose ⇌ D-Galactose + Raffinose  (cytosol)
   Genes: g.580.peg.1180

4. Raffinose galactohydrolase (RAFGH), EC 3.2.1, 3.2.1.22
   H2O + Raffinose → D-Galactose + Sucrose  (cytosol)
   Genes: g.580.peg.1180

5. sucrose hydrolyzing enzyme (SUCR), EC 2.4.1.10, 2.4.1.4, 2.4.1.9
   H2O + Sucrose → D-Fructose + D-glucose  (cytosol)
   Genes: ((g.580.peg.581 or g.580.peg.1958)) or ((g.580.peg.2267 or g.580.peg.1512))

6. a-galactosidase (melibiose) (GALS3), EC 3.2.1.22
   H2O + Melibiose → D-Galactose + D-glucose  (cytosol)
   Genes: g.580.peg.1180

Genes: g.580.peg.1931, g.580.peg.1180, g.580.peg.581, g.580.peg.1958, g.580.peg.2267, g.580.peg.1512